Fatty acid oxidation in Homo sapiens (part 2 of 3)
Subsystem of Aedes_orthofinder_Recon3D (natJimenez/eukaryo_methods), a genome-scale metabolic model of Homo sapiens. It holds 463 reactions and 40 genes.
The model file names no subsystems; reactions are grouped by the subsystem or pathway that their identifiers have in BiGG, VMH, KEGG or MetaCyc, so a group may be only a fragment of its pathway.

reaction | equation | compartment | EC | gene rule | PMID
HMR_2633: Carnitine O-Palmitoyltransferase | 7Z-Hexadecenoyl Coenzyme A + L-Carnitine <-> Coenzyme A + Trans-Hexadec-2-enoyl carnitine | cytosol | - | 5566521 | -
HMR_2648: Carnitine O-Palmitoyltransferase | 10Z-Heptadecenoyl Coenzyme A + L-Carnitine <-> Heptadecenoylcarnitine(7) + Coenzyme A | cytosol | - | 5566521 | -
HMR_2681: Carnitine O-Palmitoyltransferase | 13Z-Eicosenoyl Coenzyme A + L-Carnitine <-> Eicosenoylcarnitine(7) + Coenzyme A | cytosol | - | 5566521 | -
HMR_2687: Carnitine O-Palmitoyltransferase | 9Z-Eicosenoyl Coenzyme A + L-Carnitine <-> Eicosenoylcarnitine(11) + Coenzyme A | cytosol | - | 5566521 | -
HMR_2705: Carnitine O-Palmitoyltransferase | Cis-13-docosenoyl-CoA + L-Carnitine <-> Docosenoylcarnitine + Coenzyme A | cytosol | - | 5566521 | -
HMR_2657: Carnitine O-Palmitoyltransferase | 13Z-Octadecenoyl Coenzyme A + L-Carnitine <-> Coenzyme A + Octadecenoyl carnitine | cytosol | - | 5566521 | -
HMR_2666: Carnitine O-Palmitoyltransferase | 9E-Octadecenoic Acid + L-Carnitine <-> Coenzyme A + Elaidic carnitine | cytosol | - | 5566521 | -
HMR_2711: Carnitine O-Palmitoyltransferase | Octadecatrienoylcarnitine + Coenzyme A <-> L-Carnitine + Alpha-Linolenoyl-CoA | cytosol | - | 5566521 | -
HMR_2768: Carnitine O-Palmitoyltransferase | Cis,cis-11,14-eicosadienoyl-CoA + L-Carnitine <-> 11Z,14Z-Eicosadienoylcarnitine + Coenzyme A | cytosol | - | 5566521 | -
HMR_2771: Carnitine O-Palmitoyltransferase | 13Z,16Z-Docosadienoyl Coenzyme A + L-Carnitine <-> 13Z,16Z-Docosadienoylcarnitine + Coenzyme A + H+ | cytosol | - | 5566521 | -
C100CPT1: Production of Decanoylcarnitine | L-Carnitine + Decanoyl-CoA (n-C10:0CoA) <-> Decanoyl Carnitine + Coenzyme A | cytosol | - | 5566521 | -
C101CPT1: Production of Decenoylcarnitine | Decenoyl Coenzyme A + L-Carnitine <-> Decenoyl Carnitine + Coenzyme A | cytosol | - | 5566521 | -
C141CPT1: Production of Tetradecenoylcarnitine | L-Carnitine + Tetradecenoyl-CoA;(2E)-Tetradecenoyl-CoA <-> Coenzyme A + Tetradecenoyl Carnitine | cytosol | - | 5566521 | -
C141OHc: Production of 3-Hydroxytetradecenoyl Carnitine | 3-Hydroxy Tetradecenoyl-7 Coenzyme A + L-Carnitine <-> 3-Hydroxy Tetradecenoyl-7-Carnitine + Coenzyme A | cytosol | - | 5566521 | -
C161OHc: Production of 3-Hydroxyhexadecenoylcarnitine | 3-Hydroxyhexadecenoyl Coenzyme A + L-Carnitine <-> 3-Hydroxyhexadecenoylcarnitine + Coenzyme A | cytosol | - | 5566521 | -
C162OHc: Production of 3-Hydroxy Hexadecadienoyl Carnitine | 3-Hydroxy Trans7,10-Hexadecadienoyl Coenzyme A + L-Carnitine <-> 3-Hydroxy Trans7,10-Hexadecadienoyl Carnitine + Coenzyme A | cytosol | - | 5566521 | -
C16DCc: Production of Hexadecanedioylcarnitine | L-Carnitine + Hexadecanedioyl Coenzyme A <-> Hexadecanedioic Acid Mono-L-Carnitine Ester + Coenzyme A | cytosol | - | 5566521 | -
C181OHc: Production of 3-Hydroxyoctadecenoylcarnitinec | 3-Hydroxyoctadecenoyl Coenzyme A + L-Carnitine <-> 3-Hydroxy-Octadecenoyl Carnitine + Coenzyme A | cytosol | - | 5566521 | -
C30CPT1: Production of propionylcarnitine | L-Carnitine + Propanoyl-CoA <-> Coenzyme A + Propionyl-carnitine | cytosol | - | 5566521 | -
C40CPT1: Production of butyrylcarnitine | Butanoyl-CoA + L-Carnitine <-> Butyryl carnitine + Coenzyme A | cytosol | - | 5566521 | -
C4OHc: Production of 3-hydroxybytyryl carnitinec | (R)-3-Hydroxybutyryl-CoA + L-Carnitine <-> 3-hydroxy butyryl carnitine + Coenzyme A | cytosol | - | 5566521 | -
C50CPT1: Production of isovalerylcarnitine | L-Carnitine + Isovaleryl-CoA <-> Coenzyme A + Isovaleryl carnitine | cytosol | - | 5566521 | -
C81CPT1: Production of Ocetenoylcarnitine | Octenoyl Coenzyme A + L-Carnitine <-> Octenoyl Carnitine + Coenzyme A | cytosol | - | 5566521 | -
FAOXC5C5DCc: Production of Glutaryl Carnitine | L-Carnitine + Glutaryl-CoA mitochondria + H+ <-> Glutaryl Carnitine + Coenzyme A | cytosol | - | 5566521 | -
FAOXC5OHc: (3-Hydroxyisovalerylcoa->3-Hydroxyisovalerylcarnitine) | 3-Hydroxyisovaleryl Coenzyme A + L-Carnitine <-> 3-Hydroxy-Isovaleryl Carnitine + Coenzyme A | cytosol | - | 5566521 | -
HMR_2675: Carnitine O-Palmitoyltransferase | Nonadecanoylcarnitine + Coenzyme A <-> Nonadecanoyl Coenzyme A + L-Carnitine | cytosol | - | 5566521 | -
HMR_2684: Carnitine O-Palmitoyltransferase | 11-cis-eicosenoyl-CoA + L-Carnitine <-> Eicosenoylcarnitine(9) + Coenzyme A | cytosol | - | 5566521 | -
HMR_2690: Carnitine O-Palmitoyltransferase | 8Z,11Z-Eicosadienoyl Coenzyme A + L-Carnitine <-> 8Z,11Z-Eicosadienoylcarnitine + Coenzyme A | cytosol | - | 5566521 | -
HMR_2693: Carnitine O-Palmitoyltransferase | 5Z,8Z,11Z-Eicosatrienoyl Coenzyme A + L-Carnitine <-> 5Z,8Z,11Z-Eicosatrienoylcarnitine + Coenzyme A | cytosol | - | 5566521 | -
HMR_2699: Carnitine O-Palmitoyltransferase | Heneicosanoylcarnitine + Coenzyme A <-> Heneicosanoyl Coenzyme A + L-Carnitine | cytosol | - | 5566521 | -
HMR_2708: Carnitine O-Palmitoyltransferase | 11Z-Docosenoyl Coenzyme A + L-Carnitine <-> Docosenoylcarnitine(11) + Coenzyme A | cytosol | - | 5566521 | -
HMR_2733: Carnitine O-Palmitoyltransferase | 11Z,14Z,17Z-Eicosatrienoyl Coenzyme A + L-Carnitine <-> 11Z,14Z,17Z-Eicosatrienoylcarnitine + Coenzyme A | cytosol | - | 5566521 | -
HMR_2602: Carnitine O-Palmitoyltransferase | Dodecanoylcarnitine + Coenzyme A <-> L-Carnitine + Dodecanoyl-CoA (n-C12:0CoA) | cytosol | - | 5566521 | -
HMR_2608: Carnitine O-Palmitoyltransferase | Tetradecanoylcarnitine + Coenzyme A <-> L-Carnitine + Tetradecanoyl-CoA (n-C14:0CoA) | cytosol | - | 5566521 | -
HMR_2611: Carnitine O-Palmitoyltransferase | 9E-Tetradecenoyl Coenzyme A + L-Carnitine + 2 H+ <-> Coenzyme A + Tetradecanoyl carnitine | cytosol | - | 5566521 | -
HMR_2651: Carnitine O-Palmitoyltransferase | 9Z-Heptadecenoyl Coenzyme A + L-Carnitine <-> Heptadecenoylcarnitine(8) + Coenzyme A | cytosol | - | 5566521 | -
HMR_2669: Carnitine O-Palmitoyltransferase | 7Z-Octadecenoyl Coenzyme A + L-Carnitine <-> Octadecenoylcarnitine(11) + Coenzyme A | cytosol | - | 5566521 | -
r0431_1: Palmitoyl Coenzyme A:L-Carnitine O-Palmitoyltransferase | L-Carnitine + H+ + Malonyl CoA <-> Malonyl-Carnitin + Coenzyme A | cytosol | - | 5566521 and 5569339 | -
HMR_2736: Carnitine O-Palmitoyltransferase | 13Z,16Z,19Z-Docosatrienoyl Coenzyme A + L-Carnitine <-> 13Z,16Z,19Z-Docosatrienoylcarnitine + Coenzyme A | cytosol | - | 5566521 | -
HMR_2739: Carnitine O-Palmitoyltransferase | All-cis-10,13,16,19-docosatetraenoyl-CoA + L-Carnitine <-> 10Z,13Z,16Z,19Z-Docosatetraenoylcarnitine + Coenzyme A | cytosol | - | 5566521 | -
HMR_2774: Carnitine O-Palmitoyltransferase | Cis,cis,cis-10,13,16-docosatrienoyl-CoA + L-Carnitine <-> 10Z,13Z,16Z-Docosatrienoylcarnitine + Coenzyme A | cytosol | - | 5566521 | -
DOCO13EFATP: Absorption Or Uptake of 13-Docosenoic Acid into Cells | ATP [cytosol] + Coenzyme A [cytosol] + 13Z)-13-docosenoic acid [extracellular space] -> AMP [cytosol] + 13-Docosenoyl Coenzyme A [cytosol] + Diphosphate [cytosol] | several | - | 5564323 | -
FAOXC182C162m: Fatty Acid Beta Oxidation (C18:2->C16:2), Mitochondrial | Coenzyme A + Flavin adenine dinucleotide oxidized + H2O + Linoleic coenzyme A + Nicotinamide adenine dinucleotide -> Acetyl-CoA + Flavin adenine dinucleotide reduced + H+ + 7,10-Hexadecadienoyl Coenzyme A + Nicotinamide adenine dinucleotide - reduced | mitochondria | - | 5572923 and 5574197 and 5565366 | -
FAOXC162C142m: Fatty Acid Beta Oxidation (C16:2->C14:2), Mitochondrial | Coenzyme A + Flavin adenine dinucleotide oxidized + H2O + 7,10-Hexadecadienoyl Coenzyme A + Nicotinamide adenine dinucleotide -> Acetyl-CoA + Flavin adenine dinucleotide reduced + H+ + Nicotinamide adenine dinucleotide - reduced + 5,8-Tetradecadienoyl Coenzyme A | mitochondria | - | 5572923 and 5574197 and 5565366 | -
FAOXC142C122m: Fatty Acid Beta Oxidation (C14:2->C12:2), Mitochondrial | Coenzyme A + Flavin adenine dinucleotide oxidized + H2O + Nicotinamide adenine dinucleotide + 5,8-Tetradecadienoyl Coenzyme A -> 3,6-Dodecadienoyl Coenzyme A + Acetyl-CoA + Flavin adenine dinucleotide reduced + H+ + Nicotinamide adenine dinucleotide - reduced | mitochondria | - | 5572923 and 5574197 and 5565366 | -
FAOXC122m: Isomerization (C12:2), Mitochondrial | 3,6-Dodecadienoyl Coenzyme A -> 2,6-Dodecadienoyl Coenzyme A | mitochondria | - | 5565372 and 5565360 | -
FAOXC122C101m: Fatty Acid Beta Oxidation (C12:2->C10:1), Mitochondrial | 2,6-Dodecadienoyl Coenzyme A + Coenzyme A + H2O + Nicotinamide adenine dinucleotide -> Acetyl-CoA + 4-Decenoyl Coenzyme A + H+ + Nicotinamide adenine dinucleotide - reduced | mitochondria | - | 5576217 and 5573712 and 5563904 | -
FAOXC183C163m: Fatty Acid Beta Oxidation (C18:3->C16:3), Mitochondrial | Coenzyme A + Flavin adenine dinucleotide oxidized + H2O + Alpha-Linolenoyl-CoA + Nicotinamide adenine dinucleotide -> Acetyl-CoA + Flavin adenine dinucleotide reduced + H+ + 7,10,13-Hexadecatrienoyl Coenzyme A + Nicotinamide adenine dinucleotide - reduced | mitochondria | - | 5572923 and 5574197 and 5565366 | -
HEXDTRm: Hydrolysis of 7, 10, 13-Hexadecatrienoylcoa to 7, 10, 13-Hexadecatrienoic Acid | H2O + 7,10,13-Hexadecatrienoyl Coenzyme A -> Coenzyme A + H+ + (Z,Z,Z)-7,10,13-Hexadecatrienoic Acid | mitochondria | - | 110675983 | -
FAOXC163C143m: Fatty Acid Beta Oxidation (C16:3->C14:3), Mitochondrial | Coenzyme A + Flavin adenine dinucleotide oxidized + H2O + 7,10,13-Hexadecatrienoyl Coenzyme A + Nicotinamide adenine dinucleotide -> 5,8,11-Tetradecatrienoyl Coenzyme A + Acetyl-CoA + Flavin adenine dinucleotide reduced + H+ + Nicotinamide adenine dinucleotide - reduced | mitochondria | - | 5572923 and 5574197 and 5565366 | -
FAOXC143C123m: Fatty Acid Beta Oxidation (C14:3->C12:3), Mitochondrial | 5,8,11-Tetradecatrienoyl Coenzyme A + Coenzyme A + Flavin adenine dinucleotide oxidized + H2O + Nicotinamide adenine dinucleotide -> 3,6,9-Dodecatrienoyl Coenzyme A + Acetyl-CoA + Flavin adenine dinucleotide reduced + H+ + Nicotinamide adenine dinucleotide - reduced | mitochondria | - | 5572923 and 5574197 and 5565366 | -
FAOXC123m: Isomerization (C12:3), Mitochondrial | 3,6,9-Dodecatrienoyl Coenzyme A -> 2,6,9-Dodecatrienoyl Coenzyme A | mitochondria | - | 5565372 and 5565360 | -
FAOXC123C102m: Fatty Acid Beta Oxidation (C12:3->C10:2), Mitochondrial | 2,6,9-Dodecatrienoyl Coenzyme A + Coenzyme A + H2O + Nicotinamide adenine dinucleotide -> Acetyl-CoA + 4,7-Decadienoyl Coenzyme A + H+ + Nicotinamide adenine dinucleotide - reduced | mitochondria | - | 5576217 and 5573712 and 5563904 | -
FAOXC102C103m: Fatty Acid Beta Oxidation (C10:2->C10:3), Mitochondrial | 4,7-Decadienoyl Coenzyme A + Flavin adenine dinucleotide oxidized -> 2,4,7-Decatrienoyl Coenzyme A + Flavin adenine dinucleotide reduced | mitochondria | - | 5564469 | -
FAOXC204C205x: Fatty Acid Beta Oxidation (C20:4->C20:5), Peroxisomal | 5,8,11,14-Eicosatetraenoyl Coenzyme A + O2 -> 2,5,8,11,14-Eicosapentaenoyl Coenzyme A + Hydrogen peroxide | peroxisome/glyoxysome | - | 5570810 | -
FAOXC101x: Isomerization (C10:1), Peroxisomal | 3-Decenoyl Coenzyme A -> Trans-Dec-2-enoyl-CoA | peroxisome/glyoxysome | - | 5578855 | -
FAOXC225C226m: Fatty Acid Beta Oxidation (C22:5->C22:6), Mitochondrial | Docosa-4,7,10,13,16-pentaenoyl coenzyme A + Flavin adenine dinucleotide oxidized -> 2,4,7,10,13,16-Docosahexenoyl Coenzyme A + Flavin adenine dinucleotide reduced | mitochondria | - | 5565366 | -
FAOXC225C226x: Fatty Acid Beta Oxidation (C22:5->C22:6), Peroxisomal | Docosa-4,7,10,13,16-pentaenoyl coenzyme A + O2 -> 2,4,7,10,13,16-Docosahexenoyl Coenzyme A + Hydrogen peroxide | peroxisome/glyoxysome | - | 5570810 | -
FAOXC102m: Isomerization (C10:2), Mitochondrial | 3,7-Decadienoyl Coenzyme A -> 2,7-Decadienoyl Coenzyme A | mitochondria | - | 5565372 and 5565360 | -
FAOXC102C81m: Fatty Acid Beta Oxidation (C10:2->C8:1), Mitochondrial | 2,7-Decadienoyl Coenzyme A + Coenzyme A + H2O + Nicotinamide adenine dinucleotide -> Acetyl-CoA + H+ + Nicotinamide adenine dinucleotide - reduced + 5-Octenoyl Coenzyme A | mitochondria | - | 5576217 and 5573712 and 5563904 | -
FAOXC81C61m: Fatty Acid Beta Oxidation (C8:1->C6:1), Mitochondrial | Coenzyme A + Flavin adenine dinucleotide oxidized + H2O + Nicotinamide adenine dinucleotide + 5-Octenoyl Coenzyme A -> Acetyl-CoA + Flavin adenine dinucleotide reduced + H+ + 3-Hexenoyl Coenzyme A + Nicotinamide adenine dinucleotide - reduced | mitochondria | - | 5576217 and 5564469 and 5573712 and 5563904 | -
FAOXC61m: Isomerization (C6:1), Mitochondrial | 3-Hexenoyl Coenzyme A -> Trans-Hex-2-enoyl-CoA | mitochondria | - | 5565372 and 5565360 | -
FAOXC102x: Isomerization (C10:2), Peroxisomal | 3,7-Decadienoyl Coenzyme A -> 2,7-Decadienoyl Coenzyme A | peroxisome/glyoxysome | - | 5578855 | -
FAOXTC182TC162m: Fatty Acid Beta Oxidation Trans (C18:2->C16:2), Mitochondrial | Coenzyme A + Flavin adenine dinucleotide oxidized + H2O + Linoelaidyl coenzyme A + Nicotinamide adenine dinucleotide -> Acetyl-CoA + Flavin adenine dinucleotide reduced + H+ + Nicotinamide adenine dinucleotide - reduced + Trans7,10-Hexadecadienoyl Coenzyme A | mitochondria | - | 5572923 and 5574197 and 5565366 | -
FAOXTC162TC142m: Fatty Acid Beta Oxidation Trans (C16:2->C14:2), Mitochondrial | Coenzyme A + Flavin adenine dinucleotide oxidized + H2O + Nicotinamide adenine dinucleotide + Trans7,10-Hexadecadienoyl Coenzyme A -> Acetyl-CoA + Flavin adenine dinucleotide reduced + H+ + Nicotinamide adenine dinucleotide - reduced + Trans5,8Tetradecadienoyl Coenzyme A | mitochondria | - | 5572923 and 5574197 and 5565366 | -
FAOXTC142TC122m: Fatty Acid Beta Oxidation Trans (C14:2->C12:2), Mitochondrial | Coenzyme A + Flavin adenine dinucleotide oxidized + H2O + Nicotinamide adenine dinucleotide + Trans5,8Tetradecadienoyl Coenzyme A -> Acetyl-CoA + Flavin adenine dinucleotide reduced + H+ + Nicotinamide adenine dinucleotide - reduced + Trans3,6Dodecadienoyl Coenzyme A | mitochondria | - | 5572923 and 5574197 and 5565366 | -
FAOXTC122m: Isomerization Trans (C12:2), Mitochondrial | Trans3,6Dodecadienoyl Coenzyme A -> Trans2,6Dodecadienoyl Coenzyme A | mitochondria | - | 5565372 and 5565360 | -
FAOXTC122TC101m: Fatty Acid Beta Oxidation Trans (C12:2->C10:1), Mitochondrial | Coenzyme A + H2O + Nicotinamide adenine dinucleotide + Trans2,6Dodecadienoyl Coenzyme A -> Acetyl-CoA + H+ + Nicotinamide adenine dinucleotide - reduced + Trans4Decenoyl Coenzyme A | mitochondria | - | 5576217 and 5573712 and 5563904 | -
FAOXTC101TC102m: Fatty Acid Beta Oxidation Trans (C10:1->C10:2), Mitochondrial | Flavin adenine dinucleotide oxidized + Trans4Decenoyl Coenzyme A -> Cis2Trans4Decadienoyl Coenzyme A + Flavin adenine dinucleotide reduced | mitochondria | - | 5564469 | -
FAOXC142C142OHm: Fatty Acid Beta Oxidation (C14:2->C14:2Oh), Mitochondrial | Flavin adenine dinucleotide oxidized + H2O + Trans5,8Tetradecadienoyl Coenzyme A -> 3-Hydroxy Trans5,8Tetradecadienoyl Coenzyme A + Flavin adenine dinucleotide reduced | mitochondria | - | 5572923 and 5565366 | -
FAOXC162C162OHm: Fatty Acid Beta Oxidation (C16:2->C16:2Oh), Mitochondrial | Flavin adenine dinucleotide oxidized + H2O + Trans7,10-Hexadecadienoyl Coenzyme A -> 3-Hydroxy Trans7,10-Hexadecadienoyl Coenzyme A + Flavin adenine dinucleotide reduced | mitochondria | - | 5572923 and 5565366 | -
THEXDDm: Hydrolysis of Trans7, 10-Hexadecadienoylcoa to 7Z, 10Z-Hexadecadienoic Acid | H2O + Trans7,10-Hexadecadienoyl Coenzyme A -> Coenzyme A + H+ + 7Z,10Z-Hexadecadienoic Acid | mitochondria | - | 110675983 | -
OCT11EFATP_1: Uptake of Vaccenic Acid | ATP [cytosol] + Coenzyme A [cytosol] + Vaccenic acid [extracellular space] -> AMP [cytosol] + 11-Octadecenoyl Coenzyme A [cytosol] + Diphosphate [cytosol] | several | - | 5564323 | -
FAOXC163C164x: Fatty Acid Beta Oxidation (C16:3->C16:4), Peroxisomal | 4,7,10-Hexadecatrienoyl Coenzyme A + O2 -> Hydrogen peroxide + 2,4,7,10-Hexadecatetraenoyl Coenzyme A | peroxisome/glyoxysome | - | 5570810 | -
FAOXC163Gm: Isomerization (C16:3), Mitochondrial | 3,7,10-Hexadecatrienoyl Coenzyme A -> 2,7,10-Hexadecatrienoyl Coenzyme A | mitochondria | - | 5565372 and 5565360 | -
FAOXC163GC142m: Fatty Acid Beta Oxidation (C16:3->C14:2), Mitochondrial | 2,7,10-Hexadecatrienoyl Coenzyme A + Coenzyme A + H2O + Nicotinamide adenine dinucleotide -> Acetyl-CoA + H+ + Nicotinamide adenine dinucleotide - reduced + 5,8-Tetradecadienoyl Coenzyme A | mitochondria | - | 5572923 and 5574197 | -
FAOXC163x: Isomerization (C16:3), Peroxisomal | 3,7,10-Hexadecatrienoyl Coenzyme A -> 2,7,10-Hexadecatrienoyl Coenzyme A | peroxisome/glyoxysome | - | 5578855 | -
FAOXC164m: Isomerization (C16:4), Mitochondrial | 3,7,10,13-Hexadecatetraenoyl Coenzyme A -> 2,7,10,13-Hexadecatetraenoyl Coenzyme A | mitochondria | - | 5565372 and 5565360 | -
FAOXC164C143m: Fatty Acid Beta Oxidation (C16:4->C14:3), Mitochondrial | 2,7,10,13-Hexadecatetraenoyl Coenzyme A + Coenzyme A + H2O + Nicotinamide adenine dinucleotide -> 5,8,11-Tetradecatrienoyl Coenzyme A + Acetyl-CoA + H+ + Nicotinamide adenine dinucleotide - reduced | mitochondria | - | 5572923 and 5574197 | -
FAOXC164x: Isomerization (C16:4), Peroxisomal | 3,7,10,13-Hexadecatetraenoyl Coenzyme A -> 2,7,10,13-Hexadecatetraenoyl Coenzyme A | peroxisome/glyoxysome | - | 5578855 | -
3HADICOAx: Formation of 3-Hydroxy-Adipoyl Coa | Adipoyl-CoA; 5-Carboxypentanoyl-CoA + H2O + O2 -> 3-Hydroxy-Adipoyl Coenzyme A + Hydrogen peroxide | peroxisome/glyoxysome | - | (5570810 and 5576287) or (5570810 and 5576287) | -
3OHSEBCOAx: Formation of 3-Hydroxy-Sebacoyl Coa | H2O + O2 + Sebacoyl Coenzyme A -> 3-Hydroxy-Sebacoyl Coenzyme A + Hydrogen peroxide | peroxisome/glyoxysome | - | (5570810 and 5576287) or (5570810 and 5576287) | -
HPDECEm: Hydrolysis of Heptadecenoyl Coa | H2O + Trans-Delta-2-Heptadecanoyl Coenzyme A -> Coenzyme A + H+ + Trans-Delta-2-Heptadecanoic Acid | mitochondria | - | 110675983 | -
EIC21114TRc: Hydrolysis of Trans, Cis, Cis-2, 11, 14-Eicosatrienoyl Coenzyme A to Trans, Cis, Cis-2, 11, 14-Eicosatrienoic Acid | Trans,cis,cis-2,11,14-eicosatrienoyl-CoA + H2O -> Coenzyme A + Trans,Cis,Cis-2,11,14-Eicosatrienoic Acid + H+ | cytosol | - | 110675983 | -
HMR_3057: Acyl Coenzyme A Oxidase | Hexacosanoyl CoA n C260CoA + O2 -> (2E)-Hexacosenoyl Coenzyme A + Hydrogen peroxide | peroxisome/glyoxysome | - | (5571144 and 5575181) or (5570810) | -
HMR_3059: 3-Hydroxyacyl Coenzyme A Dehydrogenase | 3-Hydroxyhexacosanoyl Coenzyme A + Nicotinamide adenine dinucleotide -> 3 Oxohexacosyl CoA + H+ + Nicotinamide adenine dinucleotide - reduced | peroxisome/glyoxysome | - | 5568633 | -
HMR_3062: Acyl Coenzyme A Oxidase | O2 + Tetracosanoyl CoA n C240CoA -> Trans-tetracos-2-enoyl-CoA + Hydrogen peroxide | peroxisome/glyoxysome | - | (5571144 and 5575181) or (5570810) | -
HMR_3070: Acyl Coenzyme A Oxidase | Arachidyl coenzyme A + O2 -> Trans-eicos-2-enoyl-CoA + Hydrogen peroxide | peroxisome/glyoxysome | - | (5571144 and 5575181) or (5570810) | -
HMR_3072: 3-Hydroxyacyl Coenzyme A Dehydrogenase | 3-hydroxyeicosanoyl-CoA (4-) + Nicotinamide adenine dinucleotide -> 3-oxoicosanoyl-CoA(4-) + H+ + Nicotinamide adenine dinucleotide - reduced | peroxisome/glyoxysome | - | 5568633 | -
HMR_3170: Medium-Chain Acyl Coenzyme A Dehydrogenase | Heneicosanoyl Coenzyme A + Flavin adenine dinucleotide oxidized -> (2E)-Heneicosenoyl Coenzyme A + Flavin adenine dinucleotide reduced | mitochondria | - | (5565366) or (5564469) | -
HMR_3171: Enoyl Coenzyme A Hydratase | (2E)-Heneicosenoyl Coenzyme A + H2O -> 3-Hydroxyheneicosanoyl Coenzyme A | mitochondria | - | (5572923) or (5563904) | -
HMR_3172: 3-Hydroxyacyl Coenzyme A Dehydrogenase | 3-Hydroxyheneicosanoyl Coenzyme A + Nicotinamide adenine dinucleotide -> 3-Oxoheneicosanoyl Coenzyme A + H+ + Nicotinamide adenine dinucleotide - reduced | mitochondria | - | (5571804) or (5572923) or (5576217) | -
HMR_3173: Acetyl Coenzyme A C-Acyltransferase | 3-Oxoheneicosanoyl Coenzyme A + Coenzyme A -> Nonadecanoyl Coenzyme A + Acetyl-CoA | mitochondria | - | (5572923) or (5574197) or (5573712) | -
HMR_3174: Medium-Chain Acyl Coenzyme A Dehydrogenase | Nonadecanoyl Coenzyme A + Flavin adenine dinucleotide oxidized -> (2E)-Nonadecenoyl Coenzyme A + Flavin adenine dinucleotide reduced | mitochondria | - | (5565366) or (5564469) | -
HMR_3175: Enoyl Coenzyme A Hydratase | (2E)-Nonadecenoyl Coenzyme A + H2O -> 3-Hydroxynonadecanoyl Coenzyme A | mitochondria | - | (5572923) or (5563904) | -
HMR_3176: 3-Hydroxyacyl Coenzyme A Dehydrogenase | 3-Hydroxynonadecanoyl Coenzyme A + Nicotinamide adenine dinucleotide -> 3-Oxononadecanoyl Coenzyme A + H+ + Nicotinamide adenine dinucleotide - reduced | mitochondria | - | (5571804) or (5572923) or (5576217) | -
HMR_3177: Acetyl Coenzyme A C-Acyltransferase | 3-Oxononadecanoyl Coenzyme A + Coenzyme A -> Acetyl-CoA + Heptadecanoyl coa | mitochondria | - | (5572923) or (5574197) or (5573712) | -
FAOXC170150m: Beta oxidation of long chain fatty acid (odd chain) | Coenzyme A + Flavin adenine dinucleotide oxidized + H2O + Heptadecanoyl coa + Nicotinamide adenine dinucleotide -> Acetyl-CoA + Flavin adenine dinucleotide reduced + H+ + Nicotinamide adenine dinucleotide - reduced + Pentadecanoyl Coenzyme A | mitochondria | - | 5572923 and 5574197 and 5565366 | -
FAOXC150m: Beta oxidation of long chain fatty acid (odd chain) | 6 Coenzyme A + 6 Flavin adenine dinucleotide oxidized + 6 H2O + 6 Nicotinamide adenine dinucleotide + Pentadecanoyl Coenzyme A -> 6 Acetyl-CoA + 6 Flavin adenine dinucleotide reduced + 6 H+ + 6 Nicotinamide adenine dinucleotide - reduced + Propanoyl-CoA | mitochondria | - | (110680419 and 5564158) or (5564469) | -
RE3190M: Acetyl Coenzyme A C-Acyltransferase | 3-Oxo-(2S)-Methylisocapryloyl Coenzyme A + Coenzyme A <-> 4-Methyl-Pentanoyl Coenzyme A + Propanoyl-CoA | mitochondria | - | (5573712) or (5574197) or (5572923) | -
RE3186M | 4-Methyl-Pentanoyl Coenzyme A + Flavin adenine dinucleotide oxidized <-> 4-Methyl-Trans-2-Pentenoyl Coenzyme A + Flavin adenine dinucleotide reduced | mitochondria | - | (5564469) or (5569333) | -
RE3194M: Enoyl Coenzyme A Hydratase | 4-Methyl-Trans-2-Pentenoyl Coenzyme A + H2O <-> 3(S)-Hydroxy-4-Methyl-Pentanoyl Coenzyme A | mitochondria | - | (5563904) or (5572923) or (5574197) | -
RE3179M: 3-Hydroxyacyl Coenzyme A Dehydrogenase | 3(S)-Hydroxy-4-Methyl-Pentanoyl Coenzyme A + Nicotinamide adenine dinucleotide <-> 3-Oxo-4-Methyl-Pentanoyl Coenzyme A + H+ + Nicotinamide adenine dinucleotide - reduced | mitochondria | - | (5572923) or (5568633) or (5576217) or (5571804) or (5574197) | -
HMR_3182: Medium-Chain Acyl Coenzyme A Dehydrogenase | Flavin adenine dinucleotide oxidized + Pentadecanoyl Coenzyme A -> (2E)-Pentadecenoyl Coenzyme A + Flavin adenine dinucleotide reduced | mitochondria | - | (5565366) or (5564469) | -
HMR_3183: Enoyl Coenzyme A Hydratase | (2E)-Pentadecenoyl Coenzyme A + H2O -> 3-Hydroxypentadecanoyl Coenzyme A | mitochondria | - | (5572923) or (5563904) | -
HMR_3184: 3-Hydroxyacyl Coenzyme A Dehydrogenase | 3-Hydroxypentadecanoyl Coenzyme A + Nicotinamide adenine dinucleotide -> 3-Oxopentadecanoyl Coenzyme A + H+ + Nicotinamide adenine dinucleotide - reduced | mitochondria | - | (5571804) or (5572923) or (5576217) | -
HMR_3185: Acetyl Coenzyme A C-Acyltransferase | 3-Oxopentadecanoyl Coenzyme A + Coenzyme A -> Tridecanoyl Coenzyme A + Acetyl-CoA | mitochondria | - | (5572923) or (5574197) or (5573712) | -
HMR_3186: Medium-Chain Acyl Coenzyme A Dehydrogenase | Tridecanoyl Coenzyme A + Flavin adenine dinucleotide oxidized -> (2E)-Tridecenoyl Coenzyme A + Flavin adenine dinucleotide reduced | mitochondria | - | (5565366) or (5564469) | -
HMR_3187: Enoyl Coenzyme A Hydratase | (2E)-Tridecenoyl Coenzyme A + H2O -> 3-Hydroxytridecanoyl Coenzyme A | mitochondria | - | (5572923) or (5563904) | -
HMR_3188: 3-Hydroxyacyl Coenzyme A Dehydrogenase | 3-Hydroxytridecanoyl Coenzyme A + Nicotinamide adenine dinucleotide -> 3-Oxotridecanoyl Coenzyme A + H+ + Nicotinamide adenine dinucleotide - reduced | mitochondria | - | (5571804) or (5572923) or (5576217) | -
HMR_3189: Acetyl Coenzyme A C-Acyltransferase | 3-Oxotridecanoyl Coenzyme A + Coenzyme A -> Undecanoyl Coenzyme A + Acetyl-CoA | mitochondria | - | (5572923) or (5574197) or (5573712) | -
HMR_3190: Medium-Chain Acyl Coenzyme A Dehydrogenase | Undecanoyl Coenzyme A + Flavin adenine dinucleotide oxidized -> (2E)-Undecenoyl Coenzyme A + Flavin adenine dinucleotide reduced | mitochondria | - | 5564469 | -
HMR_3191: Enoyl Coenzyme A Hydratase | (2E)-Undecenoyl Coenzyme A + H2O -> 3-Hydroxyundecanoyl Coenzyme A | mitochondria | - | (5572923) or (5563904) | -
HMR_3192: 3-Hydroxyacyl Coenzyme A Dehydrogenase | 3-Hydroxyundecanoyl Coenzyme A + Nicotinamide adenine dinucleotide -> 3-Oxoundecanoyl Coenzyme A + H+ + Nicotinamide adenine dinucleotide - reduced | mitochondria | - | (5571804) or (5572923) or (5576217) | -
HMR_3193: Acetyl Coenzyme A C-Acyltransferase | 3-Oxoundecanoyl Coenzyme A + Coenzyme A -> Nonanoyl Coenzyme A + Acetyl-CoA | mitochondria | - | (5572923) or (5574197) or (5573712) | -
HMR_3194: Medium-Chain Acyl Coenzyme A Dehydrogenase | Nonanoyl Coenzyme A + Flavin adenine dinucleotide oxidized -> (2E)-Nonenoyl Coenzyme A + Flavin adenine dinucleotide reduced | mitochondria | - | 5564469 | -
HMR_3195: Enoyl Coenzyme A Hydratase | (2E)-Nonenoyl Coenzyme A + H2O -> 3-Hydroxynonanoyl Coenzyme A | mitochondria | - | (5572923) or (5563904) | -
HMR_3196: 3-Hydroxyacyl Coenzyme A Dehydrogenase | 3-Hydroxynonanoyl Coenzyme A + Nicotinamide adenine dinucleotide -> 3-Oxononanoyl Coenzyme A + H+ + Nicotinamide adenine dinucleotide - reduced | mitochondria | - | (5571804) or (5572923) or (5576217) | -
HMR_3197: Acetyl Coenzyme A C-Acyltransferase | 3-Oxononanoyl Coenzyme A + Coenzyme A -> Heptanoyl Coenzyme A + Acetyl-CoA | mitochondria | - | (5572923) or (5574197) or (5573712) | -
HMR_3198: Medium-Chain Acyl Coenzyme A Dehydrogenase | Heptanoyl Coenzyme A + Flavin adenine dinucleotide oxidized -> (2E)-Heptenoyl Coenzyme A + Flavin adenine dinucleotide reduced | mitochondria | - | 5564469 | -
HMR_3199: Enoyl Coenzyme A Hydratase | (2E)-Heptenoyl Coenzyme A + H2O -> 3-Hydroxyheptanoyl Coenzyme A | mitochondria | - | (5572923) or (5563904) | -
HMR_3200: 3-Hydroxyacyl Coenzyme A Dehydrogenase | 3-Hydroxyheptanoyl Coenzyme A + Nicotinamide adenine dinucleotide -> 3-Oxoheptanoyl Coenzyme A + H+ + Nicotinamide adenine dinucleotide - reduced | mitochondria | - | (5571804) or (5572923) or (5576217) | -
HMR_3201: Acetyl Coenzyme A C-Acyltransferase | 3-Oxoheptanoyl Coenzyme A + Coenzyme A -> Pentanoyl Coenzyme A + Acetyl-CoA | mitochondria | - | (5572923) or (5574197) or (5573712) | -
HMR_3202: 2-Methyl-Branched-Chain-Enoyl Coenzyme A Reductase | Pentanoyl Coenzyme A + Flavin adenine dinucleotide oxidized -> (2E)-Pentenoyl Coenzyme A + Flavin adenine dinucleotide reduced | mitochondria | - | 5569333 | -
HMR_3203: Enoyl Coenzyme A Hydratase | (2E)-Pentenoyl Coenzyme A + H2O -> 3-Hydroxypentanoyl Coenzyme A | mitochondria | - | (5572923) or (5563904) | -
HMR_3204: 3-Hydroxyacyl Coenzyme A Dehydrogenase | 3-Hydroxypentanoyl Coenzyme A + Nicotinamide adenine dinucleotide -> 3-Oxopentanoyl Coenzyme A + H+ + Nicotinamide adenine dinucleotide - reduced | mitochondria | - | (5571804) or (5572923) or (5576217) | -
HMR_3205: Acetyl Coenzyme A C-Acyltransferase | 3-Oxopentanoyl Coenzyme A + Coenzyme A -> Acetyl-CoA + Propanoyl-CoA | mitochondria | - | (5572923) or (5574197) or (5573712) | -
FAOXC15C13m: Fatty Acid Beta Oxidation (C15->C13), Mitochondrial | Coenzyme A + Flavin adenine dinucleotide oxidized + H2O + Nicotinamide adenine dinucleotide + Pentadecanoyl Coenzyme A -> Acetyl-CoA + Flavin adenine dinucleotide reduced + H+ + Nicotinamide adenine dinucleotide - reduced + Tridecanoyl Coenzyme A | mitochondria | - | 5572923 and 5574197 and 5565366 | -
FAOXC13C11m: Fatty Acid Beta Oxidation (C13->C11), Mitochondrial | Coenzyme A + Flavin adenine dinucleotide oxidized + H2O + Nicotinamide adenine dinucleotide + Tridecanoyl Coenzyme A -> Acetyl-CoA + Flavin adenine dinucleotide reduced + H+ + Nicotinamide adenine dinucleotide - reduced + Undecanoyl Coenzyme A | mitochondria | - | 5572923 and 5574197 and 5565366 | -
FAOXC11C9m: Fatty Acid Beta Oxidation (C11->C9), Mitochondrial | Coenzyme A + Flavin adenine dinucleotide oxidized + H2O + Nicotinamide adenine dinucleotide + Undecanoyl Coenzyme A -> Acetyl-CoA + Flavin adenine dinucleotide reduced + H+ + Nicotinamide adenine dinucleotide - reduced + Nonanoyl Coenzyme A | mitochondria | - | 5576217 and 5564469 and 5573712 and 5563904 | -
FAOXC9C7m: Fatty Acid Beta Oxidation (C9->C7), Mitochondrial | Coenzyme A + Flavin adenine dinucleotide oxidized + H2O + Nicotinamide adenine dinucleotide + Nonanoyl Coenzyme A -> Acetyl-CoA + Flavin adenine dinucleotide reduced + H+ + Heptanoyl Coenzyme A + Nicotinamide adenine dinucleotide - reduced | mitochondria | - | 5576217 and 5564469 and 5573712 and 5563904 | -
FAOXC7C5m: Fatty Acid Beta Oxidation (C7->C5), Mitochondrial | Coenzyme A + Flavin adenine dinucleotide oxidized + H2O + Heptanoyl Coenzyme A + Nicotinamide adenine dinucleotide -> Acetyl-CoA + Flavin adenine dinucleotide reduced + H+ + Nicotinamide adenine dinucleotide - reduced + Pentanoyl Coenzyme A | mitochondria | - | 5576217 and 5564469 and 5573712 and 5563904 | -
FAOXC5C3x: Fatty Acid Beta Oxidation (C5->C3), Mitochondrial | Coenzyme A + Flavin adenine dinucleotide oxidized + H2O + Nicotinamide adenine dinucleotide + Pentanoyl Coenzyme A -> Acetyl-CoA + Flavin adenine dinucleotide reduced + H+ + Nicotinamide adenine dinucleotide - reduced + Propanoyl-CoA | mitochondria | - | 110680419 and 5564158 and 5573712 and 5563904 and 5576217 | -
FAOXC170m: Beta oxidation of long chain fatty acid (odd chain) | 7 Coenzyme A + 7 Flavin adenine dinucleotide oxidized + 7 H2O + Heptadecanoyl coa + 7 Nicotinamide adenine dinucleotide -> 7 Acetyl-CoA + 7 Flavin adenine dinucleotide reduced + 7 H+ + 7 Nicotinamide adenine dinucleotide - reduced + Propanoyl-CoA | mitochondria | - | 5564469 | -
HMR_3178: Medium-Chain Acyl Coenzyme A Dehydrogenase | Flavin adenine dinucleotide oxidized + Heptadecanoyl coa -> (2E)-Heptadecenoyl Coenzyme A + Flavin adenine dinucleotide reduced | mitochondria | - | (5565366) or (5564469) | -
HMR_3179: Enoyl Coenzyme A Hydratase | (2E)-Heptadecenoyl Coenzyme A + H2O -> 3-Hydroxyheptadecanoyl Coenzyme A | mitochondria | - | (5572923) or (5563904) | -
HMR_3180: 3-Hydroxyacyl Coenzyme A Dehydrogenase | 3-Hydroxyheptadecanoyl Coenzyme A + Nicotinamide adenine dinucleotide -> 3-Oxoheptadecanoyl Coenzyme A + H+ + Nicotinamide adenine dinucleotide - reduced | mitochondria | - | (5571804) or (5572923) or (5576217) | -
HMR_3181: Acetyl Coenzyme A C-Acyltransferase | 3-Oxoheptadecanoyl Coenzyme A + Coenzyme A -> Acetyl-CoA + Pentadecanoyl Coenzyme A | mitochondria | - | (5572923) or (5574197) or (5573712) | -
HMR_3096: 3-Hydroxyacyl Coenzyme A Dehydrogenase | 3S-Hydroxy-Octanoyl Coenzyme A + Nicotinamide adenine dinucleotide -> 3-Oxo-Octanoyl Coenzyme A + H+ + Nicotinamide adenine dinucleotide - reduced | peroxisome/glyoxysome | - | 5568633 | -
HMR_3102: Acyl Coenzyme A Oxidase | Butanoyl-CoA + O2 -> Crotonoyl-CoA + Hydrogen peroxide | peroxisome/glyoxysome | - | (5571144 and 5575181) or (5570810) | -
HMR_3218: Medium-Chain Acyl Coenzyme A Dehydrogenase | Cis-13-docosenoyl-CoA + Flavin adenine dinucleotide oxidized -> Trans,cis-2,13-docosadienoyl-CoA + Flavin adenine dinucleotide reduced | mitochondria | - | (5565366) or (5564469) | -
HMR_3219: Enoyl Coenzyme A Hydratase | Trans,cis-2,13-docosadienoyl-CoA + H2O -> 3(S)-hydroxy-13cis-docosenoyl-CoA | mitochondria | - | (5572923) or (5563904) | -
HMR_3220: 3-Hydroxyacyl Coenzyme A Dehydrogenase | 3(S)-hydroxy-13cis-docosenoyl-CoA + Nicotinamide adenine dinucleotide -> 3-oxo-13cis-docosenoyl-CoA + H+ + Nicotinamide adenine dinucleotide - reduced | mitochondria | - | (5571804) or (5572923) or (5576217) | -
HMR_3221: Acetyl Coenzyme A C-Acyltransferase | 3-oxo-13cis-docosenoyl-CoA + Coenzyme A -> 11-cis-eicosenoyl-CoA + Acetyl-CoA | mitochondria | - | (5572923) or (5574197) or (5573712) | -
HMR_3222: Medium-Chain Acyl Coenzyme A Dehydrogenase | 11-cis-eicosenoyl-CoA + Flavin adenine dinucleotide oxidized -> Trans,cis-2,11-eicosadienoyl-CoA + Flavin adenine dinucleotide reduced | mitochondria | - | (5565366) or (5564469) | -
HMR_3223: Enoyl Coenzyme A Hydratase | Trans,cis-2,11-eicosadienoyl-CoA + H2O -> 3(S)-hydroxy-11-cis-eicosenoyl-CoA | mitochondria | - | (5572923) or (5563904) | -
HMR_3224: 3-Hydroxyacyl Coenzyme A Dehydrogenase | 3(S)-hydroxy-11-cis-eicosenoyl-CoA + Nicotinamide adenine dinucleotide -> 3-oxo-11-cis-eicosenoyl-CoA + H+ + Nicotinamide adenine dinucleotide - reduced | mitochondria | - | (5571804) or (5572923) or (5576217) | -
HMR_3225: Acetyl Coenzyme A C-Acyltransferase | 3-oxo-11-cis-eicosenoyl-CoA + Coenzyme A -> Acetyl-CoA + Octadecenoyl-CoA (n-C18:1CoA) | mitochondria | - | (5572923) or (5574197) or (5573712) | -
FAOXC1811603m: Beta oxidation  fatty acid | 5 Coenzyme A + 4 Flavin adenine dinucleotide oxidized + 5 H2O + 5 Nicotinamide adenine dinucleotide + Octadecenoyl-CoA (n-C18:1CoA) -> 5 Acetyl-CoA + 4 Flavin adenine dinucleotide reduced + 5 H+ + 5 Nicotinamide adenine dinucleotide - reduced + Octanoyl-CoA (n-C8:0CoA) | mitochondria | - | (5564469) or (110680419 and 5564158) | -
HMR_3229: Acetyl Coenzyme A C-Acyltransferase | 3-Oxooleoyl Coenzyme A + Coenzyme A -> 7Z-Hexadecenoyl Coenzyme A + Acetyl-CoA | mitochondria | - | (5572923) or (5574197) or (5573712) | -
HMR_3230: Medium-Chain Acyl Coenzyme A Dehydrogenase | 7Z-Hexadecenoyl Coenzyme A + Flavin adenine dinucleotide oxidized -> Trans,Cis-Hexadeca-2,7-Dienoyl Coenzyme A + Flavin adenine dinucleotide reduced | mitochondria | - | (5565366) or (5564469) | -
HMR_3231: Enoyl Coenzyme A Hydratase | Trans,Cis-Hexadeca-2,7-Dienoyl Coenzyme A + H2O -> (S)-3-Hydroxy-7-Hexadecenoyl Coenzyme A | mitochondria | - | (5572923) or (5563904) | -
HMR_3232: 3-Hydroxyacyl Coenzyme A Dehydrogenase | (S)-3-Hydroxy-7-Hexadecenoyl Coenzyme A + Nicotinamide adenine dinucleotide -> 3-Oxo-7-Hexadecenoyl Coenzyme A + H+ + Nicotinamide adenine dinucleotide - reduced | mitochondria | - | (5571804) or (5572923) or (5576217) | -
HMR_3233: Acetyl Coenzyme A C-Acyltransferase | 3-Oxo-7-Hexadecenoyl Coenzyme A + Coenzyme A -> 5Z-Tetradecenoyl Coenzyme A + Acetyl-CoA | mitochondria | - | (5572923) or (5574197) or (5573712) | -
HMR_3234: Medium-Chain Acyl Coenzyme A Dehydrogenase | 5Z-Tetradecenoyl Coenzyme A + Flavin adenine dinucleotide oxidized -> Trans,Cis-Myristo-2,5-Dienoyl Coenzyme A + Flavin adenine dinucleotide reduced | mitochondria | - | (5565366) or (5564469) | -
HMR_3235: Enoyl Coenzyme A Hydratase | Trans,Cis-Myristo-2,5-Dienoyl Coenzyme A + H2O -> Cis-(3S)-Hydroxytetradec-5-Enoyl Coenzyme A | mitochondria | - | (5572923) or (5563904) | -
HMR_3236: 3-Hydroxyacyl Coenzyme A Dehydrogenase | Cis-(3S)-Hydroxytetradec-5-Enoyl Coenzyme A + Nicotinamide adenine dinucleotide -> 3-Oxomyrist-5-Enoyl Coenzyme A + H+ + Nicotinamide adenine dinucleotide - reduced | mitochondria | - | (5571804) or (5572923) or (5576217) | -
HMR_3237: Acetyl Coenzyme A C-Acyltransferase | 3-Oxomyrist-5-Enoyl Coenzyme A + Coenzyme A -> Acetyl-CoA + 3-dodecenoyl CoA | mitochondria | - | (5572923) or (5574197) or (5573712) | -
HMR_3240: Medium-Chain Acyl Coenzyme A Dehydrogenase | 13Z-Eicosenoyl Coenzyme A + Flavin adenine dinucleotide oxidized -> Trans,Cis-2,13-Eicosadienoyl Coenzyme A + Flavin adenine dinucleotide reduced | mitochondria | - | (5565366) or (5564469) | -
HMR_3241: Enoyl Coenzyme A Hydratase | Trans,Cis-2,13-Eicosadienoyl Coenzyme A + H2O -> 3(S)-Hydroxy-13-Cis-Eicosenoyl Coenzyme A | mitochondria | - | (5572923) or (5563904) | -
HMR_3242: 3-Hydroxyacyl Coenzyme A Dehydrogenase | 3(S)-Hydroxy-13-Cis-Eicosenoyl Coenzyme A + Nicotinamide adenine dinucleotide -> 3-Oxo-13-Cis-Eicosenoyl Coenzyme A + H+ + Nicotinamide adenine dinucleotide - reduced | mitochondria | - | (5571804) or (5572923) or (5576217) | -
HMR_3243: Acetyl Coenzyme A C-Acyltransferase | 3-Oxo-13-Cis-Eicosenoyl Coenzyme A + Coenzyme A -> Acetyl-CoA + Vaccenyl coenzyme A | mitochondria | - | (5572923) or (5574197) or (5573712) | -
HMR_3244: Medium-Chain Acyl Coenzyme A Dehydrogenase | Flavin adenine dinucleotide oxidized + Vaccenyl coenzyme A -> Trans,Cis-Octadeca-2,11-Dienoyl Coenzyme A + Flavin adenine dinucleotide reduced | mitochondria | - | (5565366) or (5564469) | -
HMR_3245: Enoyl Coenzyme A Hydratase | Trans,Cis-Octadeca-2,11-Dienoyl Coenzyme A + H2O -> (S)-3-Hydroxy-11-Cis-Octadecenoyl Coenzyme A | mitochondria | - | (5572923) or (5563904) | -